One subsystem of AU1 (SystemsBioinformatics/pub-data), a genome-scale metabolic model of Lactiplantibacillus plantarum WCFS1: 27 reactions and 29 genes.

1. Phosphomannomutase, EC 5.4.2.8
   D-Mannose 1-phosphate ⇌ D-Mannose 6-phosphate  (cytosol)
   Genes: (lp_0764) or (lp_0820)

2. Mannose-6-phosphate isomerase, EC 5.3.1.8
   D-Mannose 6-phosphate ⇌ D-Fructose 6-phosphate  (cytosol)
   Genes: lp_2384

3. Glucose-6-phosphate isomerase, EC 5.3.1.9
   D-Glucose 6-phosphate ⇌ D-Fructose 6-phosphate  (cytosol)
   Genes: lp_2502

4. Glutamine-fructose-6-phosphate transaminase, EC 2.6.1.16
   L-Glutamine + D-Fructose 6-phosphate → D-Glucosamine 6-phosphate + L-Glutamate  (cytosol)
   Genes: lp_0822

5. Glucosamine-6-phosphate deaminase, EC 3.5.99.6
   D-Glucosamine 6-phosphate + H2O → D-Fructose 6-phosphate + Ammonium  (cytosol)
   Genes: lp_0226

6. Phosphoglucosamine mutase, EC 5.4.2.10
   D-Glucosamine 1-phosphate ⇌ D-Glucosamine 6-phosphate  (cytosol)
   Genes: lp_0820

7. Hexokinase (D-glucose:ATP), EC 2.7.1.1, 2.7.1.2
   ATP C10H12N5O13P3 + D-Glucose → H+ + ADP C10H12N5O10P2 + D-Glucose 6-phosphate  (cytosol)
   Genes: lp_1573

8. Glucose 6 phosphate isomerase, EC 5.1.3.15, 5.3.1.9
   D-Glucose 6-phosphate ⇌ Beta D glucose 6 phosphate C6H11O9P  (cytosol)
   Genes: lp_2502

9. Phosphoglucomutase, EC 5.4.2.2, 5.4.2.5, 5.4.2.8
   D-Glucose 1-phosphate ⇌ D-Glucose 6-phosphate  (cytosol)
   Genes: lp_0820

10. Hexokinase (D-fructose:ATP), EC 2.7.1.1, 2.7.1.4
   ATP C10H12N5O13P3 + D-Fructose → ADP C10H12N5O10P2 + D-Fructose 6-phosphate + H+  (cytosol)
   Genes: (lp_0184) or (lp_3637)

11. N-Acetylneuraminate lyase, EC 4.1.3.3
   N-Acetylneuraminate → N-Acetyl-D-mannosamine + Pyruvate  (cytosol)
   Genes: lp_3568

12. N-acetyl-D-mannosamine kinase, EC 2.7.1.60
   ATP C10H12N5O13P3 + N-Acetyl-D-mannosamine → ADP C10H12N5O10P2 + H+ + N-Acetyl-D-mannosamine 6-phosphate  (cytosol)
   Genes: lp_0754

13. N-acetylmannosamine 6-phosphate epimerase, EC 5.1.3.9
   N-Acetyl-D-mannosamine 6-phosphate ⇌ N-Acetyl-D-glucosamine 6-phosphate  (cytosol)
   Genes: lp_3571

14. Phosphoacetylglucosamine mutase, EC 5.4.2.3
   N-Acetyl-D-glucosamine 6-phosphate ⇌ N-Acetyl-D-glucosamine 1-phosphate  (cytosol)
   Genes: lp_0820

15. UDP-N-acetylglucosamine diphosphorylase, EC 2.7.7.23
   H+ + N-Acetyl-D-glucosamine 1-phosphate + UTP C9H11N2O15P3 → UDP-N-acetyl-D-glucosamine + Diphosphate  (cytosol)
   Genes: lp_0467

16. UDP-N-acetyl-D-glucosamine 2-epimerase (Hydrolysis), EC 3.2.1.183, 5.1.3.14, 5.1.3.7
   H2O + UDP-N-acetyl-D-glucosamine ⇌ UDP C9H11N2O12P2 + H+ + N-Acetyl-D-mannosamine  (cytosol)
   Genes: lp_1173

17. UDP-N-acetylglucosamine 2-epimerase, EC 5.1.3.14
   UDP-N-acetyl-D-glucosamine ⇌ UDP-N-acetyl-D-mannosamine  (cytosol)
   Genes: lp_1173

18. UDP-N-acetylglucosamine 1-carboxyvinyltransferase, EC 2.5.1.7
   UDP-N-acetyl-D-glucosamine + Phosphoenolpyruvate → UDP-N-acetyl-3-O-(1-carboxyvinyl)-D-glucosamine + Phosphate  (cytosol)
   Genes: (lp_0510) or (lp_2361)

19. UDP-N-acetylenolpyruvoylglucosamine reductase, EC 1.3.1.98
   UDP-N-acetyl-3-O-(1-carboxyvinyl)-D-glucosamine + NADPH + H+ → UDP-N-acetylmuramate + NADP+  (cytosol)
   Genes: lp_0814

20. N-acetylglucosamine-6-phosphate deacetylase, EC 3.5.1.25
   N-Acetyl-D-glucosamine 6-phosphate + H2O → D-Glucosamine 6-phosphate + Acetate  (cytosol)
   Genes: lp_0562

21. UTP-glucose-1-phosphate uridylyltransferase (irreversible), EC 2.7.7.64, 2.7.7.9
   H+ + D-Glucose 1-phosphate + UTP C9H11N2O15P3 → Diphosphate + UDPglucose  (cytosol)
   Genes: lp_0757

22. UDPglucose 4-epimerase, EC 5.1.3.2
   UDPglucose ⇌ UDPgalactose  (cytosol)
   Genes: (lp_0709) or (lp_3481) or (lp_2105) or (lp_1200)

23. UDPgalactopyranose mutase, EC 5.4.99.9
   UDPgalactose → UDP-D-galacto-1,4-furanose  (cytosol)
   Genes: (lp_1219) or (lp_1176)

24. Galactose 1 phosphate uridylyltransferase, EC 2.7.7.10, 2.7.7.64
   UTP C9H11N2O15P3 + H+ + Alpha-D-Galactose 1-phosphate ⇌ Diphosphate + UDPgalactose  (cytosol)
   Genes: lp_3480

25. Glucose-1-phosphate adenylyltransferase, EC 2.7.7.27
   D-Glucose 1-phosphate + H+ + ATP C10H12N5O13P3 → ADPglucose C16H23N5O15P2 + Diphosphate  (cytosol)
   Genes: (lp_0021) or (lp_0022) or (lp_0022 and lp_0021) or (lp_0757)

26. Glucosamine-1-phosphate N-acetyltransferase, EC 2.3.1.157, 2.3.1.4
   Acetyl-CoA + D-Glucosamine 1-phosphate → H+ + CoA + N-Acetyl-D-glucosamine 1-phosphate  (cytosol)
   Genes: lp_0467

27. Galactokinase, EC 2.7.1.6
   ATP C10H12N5O13P3 + D-Galactose ⇌ Alpha-D-Galactose 1-phosphate + H+ + ADP C10H12N5O10P2  (cytosol)
   Genes: lp_3482

Genes: lp_0764, lp_0820, lp_2502, lp_0467, lp_0754, lp_1573, lp_0184, lp_3637, lp_0814, lp_1173, lp_0226, lp_1219, lp_1176, lp_3568, lp_0709, lp_3481, lp_2105, lp_1200, lp_0757, lp_3571, lp_0021, lp_0022, lp_0510, lp_2361, lp_3480, lp_2384, lp_0562, lp_3482, lp_0822

Subsystem: map00520